Pathway: Metabolic pathways - Apis florea (little honeybee) (part 5 of 8)
KEGG pathway aflr01100
Organism: Apis florea (little honeybee) (Eukaryotes > Animals > Insects > Hymenoptera)
Projected from a reference pathway through KEGG orthologs, so not all of it need apply to this organism.

Further reactions
* Adenylyl sulfate <=> 3'-Phosphoadenylyl sulfate. ATP + Adenylyl sulfate <=> ADP + 3'-Phosphoadenylyl sulfate (R00509, EC 2.7.1.25). Catalysed by 3'-phosphoadenosine 5'-phosphosulfate synthase: Papss, 100871379.
* 2,5-Dioxopentanoate <=> 2-Oxoglutarate. 2,5-Dioxopentanoate + NADP+ + H2O <=> 2-Oxoglutarate + NADPH + H+ (R00264, EC 1.2.1.3). Catalysed by aldehyde dehydrogenase (NAD+): 100864187, Aldh.
* Phenylpyruvate <=> L-Phenylalanine. L-Phenylalanine + 2-Oxoglutarate <=> Phenylpyruvate + L-Glutamate (R00694, EC 2.6.1.1, 2.6.1.5). Catalysed by tyrosine aminotransferase: Tat; aspartate aminotransferase, cytoplasmic: Got1; aspartate aminotransferase, mitochondrial: Got2.
* (Gal)2 (GlcA)1 (GlcNAc)1 (Xyl)1 (Ser)1 <=> (Gal)2 (GlcA)2 (GlcNAc)1 (Xyl)1 (Ser)1. UDP-D-glucuronate + G00162 <=> UDP + G00163 (R05935, EC 2.4.1.225). Catalysed by glucuronyl/N-acetylglucosaminyl transferase EXT1: ttv (100871709); glucuronyl/N-acetylglucosaminyl transferase EXT2: sotv (100867904).
* L-Glutamate 5-semialdehyde <=> L-Glutamate. L-Glutamate 5-semialdehyde + NADP+ + H2O <=> L-Glutamate + NADPH + H+ (R13148, EC 1.2.1.88). Catalysed by 1-pyrroline-5-carboxylate dehydrogenase: P5CDh1 (100866024).
* UDP-glucuronate <=> UDP-D-xylose. UDP-glucuronate <=> UDP-D-xylose + CO2 (R01384, EC 4.1.1.35). Catalysed by UDP-glucuronate decarboxylase: Uxs (100868233).
* myo-Inositol <=> D-Glucuronate. myo-Inositol + Oxygen <=> D-Glucuronate + H2O (R01184, EC 1.13.99.1). Catalysed by inositol oxygenase: Miox (100863540).
* N-Acetyl-D-glucosamine <=> N-Acetyl-D-glucosamine 6-phosphate. ATP + N-Acetyl-D-glucosamine <=> ADP + N-Acetyl-D-glucosamine 6-phosphate (R01201, EC 2.7.1.59). Catalysed by N-acetylglucosamine kinase: Nagk (100872067).
* N-Acylsphingosine <=> Glucosylceramide. UDP-glucose + N-Acylsphingosine <=> UDP + Glucosylceramide (R01497, EC 2.4.1.80). Catalysed by ceramide glucosyltransferase: GlcT (100869143).
* Betaine aldehyde <=> Betaine. Betaine aldehyde + NAD+ + H2O <=> Betaine + NADH + 2 H+ (R02565, EC 1.2.1.8). Catalysed by aldehyde dehydrogenase family 7 member A1: Aldh7A1.
* Betaine aldehyde <=> Betaine. Betaine aldehyde + NADP+ + H2O <=> Betaine + NADPH + 2 H+ (R02566, EC 1.2.1.8). Catalysed by aldehyde dehydrogenase family 7 member A1: Aldh7A1.
* Lactosylceramide <=> Globotriaosylceramide. UDP-D-galactose + Lactosylceramide <=> UDP + Globotriaosylceramide (R05960, EC 2.4.1.228). Catalysed by lactosylceramide 4-alpha-galactosyltransferase: 100863408, 100863528.
* Lc3Cer <=> Lc4Cer. UDP-D-galactose + Lc3Cer <=> UDP + Lc4Cer (R06006, EC 2.4.1.86). Catalysed by beta-1,3-galactosyltransferase 1: 100872993.
* Hexadecanoic acid <=> Palmitoyl-CoA. ATP + Hexadecanoic acid + CoA <=> AMP + Palmitoyl-CoA + Diphosphate (R01280, EC 6.2.1.3). Catalysed by long-chain-fatty-acid---CoA ligase: 100864842, Acsl (100871001); long-chain-fatty-acid---CoA ligase: bgm (100870033).
* Ubiquinone + NADH + H+ => Ubiquinol + NAD+. Ubiquinone + NADH + H+ + 4 H+ <=> Ubiquinol + NAD+ + 4 H+ (R11945, EC 7.1.1.2). Catalysed by NADH-ubiquinone oxidoreductase chain 1: ND1 (15822494); NADH-ubiquinone oxidoreductase chain 2: ND2 (15822495); NADH-ubiquinone oxidoreductase chain 3: ND3 (15822488); NADH-ubiquinone oxidoreductase chain 4: ND4 (15822490); NADH-ubiquinone oxidoreductase chain 4L: ND4L (15822491); NADH-ubiquinone oxidoreductase chain 5: ND5 (15822489); NADH dehydrogenase (ubiquinone) Fe-S protein 1: ND-75 (100863450); NADH dehydrogenase (ubiquinone) Fe-S protein 2: ND-49 (100870938); NADH dehydrogenase (ubiquinone) Fe-S protein 3: ND-30 (100867343); NADH dehydrogenase (ubiquinone) Fe-S protein 7: 100872807; NADH dehydrogenase (ubiquinone) Fe-S protein 8: ND-23 (100865139); NADH dehydrogenase (ubiquinone) flavoprotein 1: ND-51 (100870179); NADH dehydrogenase (ubiquinone) flavoprotein 2: ND-24 (100869165).
* Ubiquinone + Succinate <=> Ubiquinol + Fumarate (R13223, EC 1.3.5.1). Catalysed by succinate dehydrogenase (ubiquinone) flavoprotein subunit: 100864701, SdhA; succinate dehydrogenase (ubiquinone) iron-sulfur subunit: 100868238, SdhB.
* D-Ribose 5-phosphate <=> 5-Phospho-alpha-D-ribose 1-diphosphate. ATP + D-Ribose 5-phosphate <=> AMP + 5-Phospho-alpha-D-ribose 1-diphosphate (R01049, EC 2.7.6.1). Catalysed by ribose-phosphate pyrophosphokinase: Prps (100869935).
* (Glc)3 (GlcNAc)2 (Man)9 (PP-Dol)1 + Protein asparagine <=> Dolichyl diphosphate + (Glc)3 (GlcNAc)2 (Man)9 (Asn)1. Protein asparagine + G00008 <=> Dolichyl diphosphate + G00009 (R05976, EC 2.4.99.18). Catalysed by dolichyl-diphosphooligosaccharide---protein glycosyltransferase: Stt3A (100869338), Stt3B (100871829); dolichyl-diphosphooligosaccharide---protein glycosyltransferase subunit 1 (ribophorin I): LOC100864865 (100864865); dolichyl-diphosphooligosaccharide---protein glycosyltransferase subunit 2 (ribophorin II): OstDelta (100865025); dolichyl-diphosphooligosaccharide---protein glycosyltransferase subunit DAD1/OST2: Dad1 (100871542); dolichyl-diphosphooligosaccharide---protein glycosyltransferase subunit DDOST/WBP1: Ost48 (100870109).
* ADP + Orthophosphate <=> ATP + H2O. ATP + H2O <=> ADP + Orthophosphate (R00086, EC 3.6.1.15). Catalysed by nucleoside-triphosphatase: 100870878.
* Malonyl-[acyl-carrier protein] + Hexadecanoyl-[acp] <=> 3-Oxostearoyl-[acp]. Hexadecanoyl-[acp] + Malonyl-[acyl-carrier protein] <=> 3-Oxostearoyl-[acp] + Acyl-carrier protein + CO2 (R07762, EC 2.3.1.179, 2.3.1.199). Catalysed by 3-oxoacyl-[acyl-carrier-protein] synthase II: 100868272; elongation of very long chain fatty acids protein 6: 100863496.
* Tetradecanoyl-[acp] <=> Tetradecanoic acid. Tetradecanoyl-[acp] + H2O <=> Acyl-carrier protein + Tetradecanoic acid (R08159, EC 3.1.2.14). Catalysed by fatty acid synthase, animal type: FASN1, 100872364.
* Hexadecanoyl-[acp] <=> Hexadecanoic acid. Hexadecanoyl-[acp] + H2O <=> Acyl-carrier protein + Hexadecanoic acid (R01706, EC 2.3.1.85). Catalysed by fatty acid synthase, animal type: FASN1, 100872364.
* Hexadecanoic acid <=> Palmitoyl-CoA. Palmitoyl-CoA + H2O <=> CoA + Hexadecanoic acid (R01274, EC 3.1.2.22). Catalysed by palmitoyl-protein thioesterase: Ppt2 (100864116), Ppt1 (100872751).
* Palmitoyl-CoA + Retinol <=> CoA + Retinyl palmitate (R02367, EC 2.3.1.76). Catalysed by diacylglycerol O-acyltransferase 1: mdy.
* Retinol <=> Retinal. Retinol + NAD+ <=> Retinal + NADH + H+ (R02124, EC 1.1.1.1, 1.1.1.105). Catalysed by S-(hydroxymethyl)glutathione dehydrogenase / alcohol dehydrogenase: Fdh (100867922); all-trans-retinol dehydrogenase (NAD+): 100865255, 100866597, 100868525, 100868644.
* Links Retinol and Retinyl ester. Acyl-CoA + Retinol <=> CoA + Retinyl ester (R02366, EC 2.3.1.76). Catalysed by diacylglycerol O-acyltransferase 1: mdy.
* 11-cis-Retinol <=> 11-cis-Retinyl palmitate. Palmitoyl-CoA + 11-cis-Retinol <=> CoA + 11-cis-Retinyl palmitate (R08381, EC 2.3.1.76). Catalysed by diacylglycerol O-acyltransferase 1: mdy.
* Retinol <=> Retinal. Retinol + NADP+ <=> Retinal + NADPH + H+ (R08379, EC 1.1.1.300). Catalysed by retinol dehydrogenase 12: 100863107, 100868261; retinol dehydrogenase 13: 100872355.
* CoA <=> Acyl-carrier protein. CoA + Apo-[acyl-carrier protein] <=> Adenosine 3',5'-bisphosphate + Acyl-carrier protein (R01625, EC 2.7.8.-). Catalysed by 4'-phosphopantetheinyl transferase: 100868780.
* Acetyl-CoA <=> Malonyl-CoA. Malonyl-CoA <=> Acetyl-CoA + CO2 (R00233, EC 4.1.1.9). Catalysed by malonyl-CoA decarboxylase: 105736752.
* Malonyl-CoA <=> Very-long-chain 3-oxoacyl-CoA. Very-long-chain acyl-CoA + Malonyl-CoA <=> Very-long-chain 3-oxoacyl-CoA + CO2 + CoA (R10825, EC 2.3.1.199). Catalysed by elongation of very long chain fatty acids protein 6: 100863496; elongation of very long chain fatty acids protein 4: 100868287; elongation of very long chain fatty acids protein 7: 100866518, 100870375, 100870493.
* Acetoacetyl-CoA <=> Acetoacetate. Succinyl-CoA + Acetoacetate <=> Succinate + Acetoacetyl-CoA (R00410, EC 2.8.3.5). Catalysed by 3-oxoacid CoA-transferase: SCOT (100871223).
* Cholesterol <=> 7-Dehydrocholesterol. Cholesterol + Oxygen + NADH + H+ <=> 7-Dehydrocholesterol + NAD+ + 2 H2O (R11007, EC 1.14.19.21). Catalysed by cholesterol 7-desaturase: nvd (100864931).
* Cholesterol <=> 7-Dehydrocholesterol. Cholesterol + Oxygen + NADPH + H+ <=> 7-Dehydrocholesterol + NADP+ + 2 H2O (R11008, EC 1.14.19.21). Catalysed by cholesterol 7-desaturase: nvd.
* Carnosine <=> beta-Alanyl-N(pi)-methyl-L-histidine. S-Adenosyl-L-methionine + Carnosine <=> S-Adenosyl-L-homocysteine + beta-Alanyl-N(pi)-methyl-L-histidine (R02144, EC 2.1.1.22). Catalysed by carnosine N-methyltransferase: LOC100863693 (100863693).
* beta-Alanine <=> Carnosine. Carnosine + H2O <=> beta-Alanine + L-Histidine (R01166, EC 3.4.13.18). Catalysed by cytosolic nonspecific dipeptidase: Cndp2 (100871423).
* 3-Oxopropanoate <=> beta-Alanine. beta-Alanine + 2-Oxoglutarate <=> 3-Oxopropanoate + L-Glutamate (R00908, EC 2.6.1.19). Catalysed by 4-aminobutyrate aminotransferase / (S)-3-amino-2-methylpropionate transaminase: 100862928, Gabat.
* Propanoyl-CoA <=> 2-Methylacetoacetyl-CoA. Propanoyl-CoA + Acetyl-CoA <=> CoA + 2-Methylacetoacetyl-CoA (R00927, EC 2.3.1.16). Catalysed by acetyl-CoA acyltransferase 2: yip2; acetyl-CoA acyltransferase: Mtpbeta.
* Propanoyl-CoA <=> Enzyme N6-(S-propyldihydrolipoyl)lysine. Propanoyl-CoA + Enzyme N6-(dihydrolipoyl)lysine <=> CoA + Enzyme N6-(S-propyldihydrolipoyl)lysine (R10998, EC 2.3.1.168). Catalysed by 2-oxoisovalerate dehydrogenase E2 component (dihydrolipoyl transacylase): Dbct.
* L-Glutamate <=> L-Glutamine. L-Glutamine + H2O <=> L-Glutamate + Ammonia (R00256, EC 3.5.1.2, 6.3.5.5). Catalysed by glutaminase: GLS (100863837); carbamoyl-phosphate synthase / aspartate carbamoyltransferase / dihydroorotase: rudimentary.
* 2-Oxoglutarate <=> L-Glutamate. 2 L-Glutamate + NAD+ <=> L-Glutamine + 2-Oxoglutarate + NADH + H+ (R00093, EC 1.4.1.14). Catalysed by glutamate synthase (NADH): 100863333.
* L-Glutamate <=> (S)-1-Pyrroline-5-carboxylate. (S)-1-Pyrroline-5-carboxylate + NAD+ + 2 H2O <=> L-Glutamate + NADH + H+ (R00707, EC 1.2.1.88). Catalysed by 1-pyrroline-5-carboxylate dehydrogenase: P5CDh1.
* 2-Oxoglutarate <=> L-Glutamate. L-Glutamate + NAD+ + H2O <=> 2-Oxoglutarate + Ammonia + NADH + H+ (R00243, EC 1.4.1.3). Catalysed by glutamate dehydrogenase (NAD(P)+): Gdh.
* Glyoxylate <=> Glycolate. Glycolate + NADP+ <=> Glyoxylate + NADPH + H+ (R00465, EC 1.1.1.79). Catalysed by glyoxylate/hydroxypyruvate reductase: LOC100865496, LOC100866044.
* (4R)-4-Hydroxy-2-oxoglutarate <=> L-erythro-4-Hydroxyglutamate. L-erythro-4-Hydroxyglutamate + 2-Oxoglutarate <=> (4R)-4-Hydroxy-2-oxoglutarate + L-Glutamate (R05052, EC 2.6.1.1). Catalysed by aspartate aminotransferase, cytoplasmic: Got1; aspartate aminotransferase, mitochondrial: Got2.
* L-erythro-4-Hydroxyglutamate <=> L-1-Pyrroline-3-hydroxy-5-carboxylate. L-1-Pyrroline-3-hydroxy-5-carboxylate + NAD+ + 2 H2O <=> L-erythro-4-Hydroxyglutamate + NADH + H+ (R04444, EC 1.2.1.88). Catalysed by 1-pyrroline-5-carboxylate dehydrogenase: P5CDh1.
* L-erythro-4-Hydroxyglutamate <=> L-1-Pyrroline-3-hydroxy-5-carboxylate. L-1-Pyrroline-3-hydroxy-5-carboxylate + NADP+ + 2 H2O <=> L-erythro-4-Hydroxyglutamate + NADPH + H+ (R04445, EC 1.2.1.88). Catalysed by 1-pyrroline-5-carboxylate dehydrogenase: P5CDh1.
* L-erythro-4-Hydroxyglutamate <=> L-4-Hydroxyglutamate semialdehyde. L-erythro-4-Hydroxyglutamate + NADH + H+ <=> L-4-Hydroxyglutamate semialdehyde + NAD+ + H2O (R05051, EC 1.2.1.88). Catalysed by 1-pyrroline-5-carboxylate dehydrogenase: P5CDh1.
* L-Serine + Glyoxylate <=> Glycine + Hydroxypyruvate. L-Serine + Pyruvate <=> Hydroxypyruvate + L-Alanine (R00585, EC 2.6.1.51). Catalysed by alanine-glyoxylate transaminase / serine-glyoxylate transaminase / serine-pyruvate transaminase: Agxt.
* Pyridoxine <=> Pyridoxine phosphate. ATP + Pyridoxine <=> ADP + Pyridoxine phosphate (R01909, EC 2.7.1.35). Catalysed by pyridoxine kinase: Pdxk (100872602).
* Pyridoxine <=> Pyridoxine phosphate. Pyridoxine + Orthophosphate <=> Pyridoxine phosphate + H2O (R01911, EC 3.1.3.74). Catalysed by pyridoxal phosphate phosphatase PHOSPHO2: 100864588.
* Hydroxypyruvate <=> 2-Hydroxy-3-oxopropanoate (R01394, EC 5.3.1.22). Catalysed by hydroxypyruvate isomerase: Gip (105736687).
* Glycine <=> L-2-Amino-3-oxobutanoic acid. Acetyl-CoA + Glycine <=> CoA + L-2-Amino-3-oxobutanoic acid (R00371, EC 2.3.1.29). Catalysed by glycine C-acetyltransferase: Gcat (105735312).
* Glycine <=> L-Threonine. L-Threonine <=> Glycine + Acetaldehyde (R00751, EC 4.1.2.48). Catalysed by threonine aldolase: 100869072.
* L-Threonine <=> L-2-Amino-3-oxobutanoic acid. L-Threonine + NAD+ <=> L-2-Amino-3-oxobutanoic acid + NADH + H+ (R01465, EC 1.1.1.103). Catalysed by threonine 3-dehydrogenase: Tdh (100868861).
* D-Aspartate <=> Oxaloacetate. D-Aspartate + H2O + Oxygen <=> Oxaloacetate + Ammonia + Hydrogen peroxide (R00359, EC 1.4.3.1). Catalysed by D-aspartate oxidase: Daao1 (100867781).
* Acetate <=> Acetyl adenylate. ATP + Acetate <=> Diphosphate + Acetyl adenylate (R00316, EC 6.2.1.1). Catalysed by acetyl-CoA synthetase: AcCoAS.
* Acetyl adenylate <=> Acetyl-CoA. Acetyl adenylate + CoA <=> AMP + Acetyl-CoA (R00236, EC 6.2.1.1). Catalysed by acetyl-CoA synthetase: AcCoAS.
* Acetaldehyde <=> Acetate. Acetaldehyde + NAD+ + H2O <=> Acetate + NADH + H+ (R00710, EC 1.2.1.3). Catalysed by aldehyde dehydrogenase (NAD+): 100864187, Aldh; aldehyde dehydrogenase family 7 member A1: Aldh7A1.
* Acetaldehyde <=> Acetate. Acetaldehyde + NADP+ + H2O <=> Acetate + NADPH + H+ (R00711, EC 1.2.1.5). Catalysed by aldehyde dehydrogenase (NAD(P)+): Aldh-III.
* Acetyl phosphate <=> Acetate. Acetyl phosphate + H2O <=> Acetate + Orthophosphate (R00317, EC 3.6.1.7). Catalysed by acylphosphatase: 100865758, 100867862.
* Pyruvate <=> Acetyl-CoA. Pyruvate + CoA + NAD+ <=> Acetyl-CoA + CO2 + NADH + H+ (R00209, EC 1.2.1.104). Catalysed by pyruvate dehydrogenase E1 component subunit alpha: 100871188, 100871436; pyruvate dehydrogenase E1 component subunit beta: Pdhb (100863907), 100869294; dihydrolipoyl dehydrogenase: 100864629, 105737005; pyruvate dehydrogenase E2 component (dihydrolipoyllysine-residue acetyltransferase): 100866569, muc (100868042).
* Pyruvate <=> (S)-Lactate. (S)-Lactate + NAD+ <=> Pyruvate + NADH + H+ (R00703, EC 1.1.1.27). Catalysed by L-lactate dehydrogenase: 100865784, 100866030, 100868571, 105735210.
* Pyruvate <=> L-Cysteine. L-Cysteine + H2O <=> Hydrogen sulfide + Pyruvate + Ammonia (R00782, EC 4.4.1.1, 4.4.1.13). Catalysed by kynurenine---oxoglutarate transaminase / cysteine-S-conjugate beta-lyase / glutamine---phenylpyruvate transaminase: Kyat; cystathionine gamma-lyase: Cth.
* L-Cystine <=> Thiocysteine. L-Cystine + H2O <=> Pyruvate + Ammonia + Thiocysteine (R02408, EC 4.4.1.1, 4.4.1.13). Catalysed by kynurenine---oxoglutarate transaminase / cysteine-S-conjugate beta-lyase / glutamine---phenylpyruvate transaminase: Kyat; cystathionine gamma-lyase: Cth.
* L-Cysteate <=> 3-Sulfopyruvate. L-Cysteate + 2-Oxoglutarate <=> 3-Sulfopyruvate + L-Glutamate (R02433, EC 2.6.1.1). Catalysed by aspartate aminotransferase, cytoplasmic: Got1; aspartate aminotransferase, mitochondrial: Got2.
* 3-Sulfinylpyruvate <=> 3-Sulfino-L-alanine. 3-Sulfino-L-alanine + 2-Oxoglutarate <=> 3-Sulfinylpyruvate + L-Glutamate (R02619, EC 2.6.1.1). Catalysed by aspartate aminotransferase, cytoplasmic: Got1; aspartate aminotransferase, mitochondrial: Got2.
* 3-Sulfino-L-alanine <=> L-Cysteine. L-Cysteine + Oxygen <=> 3-Sulfino-L-alanine (R00893, EC 1.13.11.20). Catalysed by cysteine dioxygenase: 105737315.
* L-Cysteine + [Enzyme]-cysteine <=> [Enzyme]-S-sulfanylcysteine. [Enzyme]-cysteine + L-Cysteine <=> [Enzyme]-S-sulfanylcysteine + L-Alanine (R07460, EC 2.8.1.7). Catalysed by cysteine desulfurase: Nfs1 (100864591).
* 3-Sulfino-L-alanine <=> Hypotaurine. 3-Sulfino-L-alanine <=> Hypotaurine + CO2 (R02466, EC 4.1.1.15, 4.1.1.29). Catalysed by glutamate decarboxylase: Gad1; sulfinoalanine decarboxylase / aspartate 1-decarboxylase: 100863799, 100868720, black.
* Taurine <=> L-Cysteate. L-Cysteate <=> Taurine + CO2 (R01682, EC 4.1.1.15, 4.1.1.29). Catalysed by glutamate decarboxylase: Gad1; sulfinoalanine decarboxylase / aspartate 1-decarboxylase: 100863799, 100868720, black.
* Mercaptopyruvate <=> L-Cysteine. L-Cysteine + 2-Oxoglutarate <=> Mercaptopyruvate + Glutamate (R00896, EC 2.6.1.1). Catalysed by aspartate aminotransferase, cytoplasmic: Got1; aspartate aminotransferase, mitochondrial: Got2.
* Phosphoenolpyruvate <=> Pyruvate. Nucleoside triphosphate + Pyruvate <=> NDP + Phosphoenolpyruvate (R02320, EC 2.7.1.40). Catalysed by pyruvate kinase: LOC100868841, LOC100869596.
* 2-Oxoglutarate <=> Succinyl-CoA. 2-Oxoglutarate + CoA + NAD+ <=> Succinyl-CoA + CO2 + NADH + H+ (R08549, EC 1.2.1.105). Catalysed by 2-oxoglutarate dehydrogenase E1 component: 100863991, Nc73EF; dihydrolipoyl dehydrogenase: 100864629, 105737005; 2-oxoglutarate dehydrogenase E2 component (dihydrolipoamide succinyltransferase): 100868703.
* D-Glutamate <=> D-Glutamine. D-Glutamine + H2O <=> D-Glutamate + Ammonia (R01579, EC 3.5.1.2). Catalysed by glutaminase: GLS.
* 2-Methylpropanoyl-CoA <=> 2-Methylprop-2-enoyl-CoA. 2-Methylpropanoyl-CoA + Acceptor <=> 2-Methylprop-2-enoyl-CoA + Reduced acceptor (R02661, EC 1.3.8.1, 1.3.8.5, 1.3.8.7, 1.3.99.-). Catalysed by butyryl-CoA dehydrogenase: Arc42; acyl-CoA dehydrogenase: Mcad; short-chain 2-methylacyl-CoA dehydrogenase: 100871764; isobutyryl-CoA dehydrogenase: 100865133.
* 2-Methylprop-2-enoyl-CoA <=> (S)-3-Hydroxyisobutyryl-CoA. 2-Methylprop-2-enoyl-CoA + H2O <=> (S)-3-Hydroxyisobutyryl-CoA (R04224, EC 4.2.1.17). Catalysed by enoyl-CoA hydratase: Echs1; enoyl-CoA hydratase / long-chain 3-hydroxyacyl-CoA dehydrogenase: Mtpalpha.
* (S)-3-Hydroxyisobutyryl-CoA <=> (S)-3-Hydroxyisobutyrate. (S)-3-Hydroxyisobutyryl-CoA + H2O <=> CoA + (S)-3-Hydroxyisobutyrate (R05064, EC 3.1.2.4). Catalysed by 3-hydroxyisobutyryl-CoA hydrolase: Hibch.
* (S)-3-Hydroxyisobutyrate <=> (S)-Methylmalonate semialdehyde. (S)-3-Hydroxyisobutyrate + NAD+ <=> (S)-Methylmalonate semialdehyde + NADH + H+ (R05066, EC 1.1.1.31). Catalysed by 3-hydroxyisobutyrate/3-hydroxypropionate dehydrogenase: 100865678.
* (S)-Methylmalonate semialdehyde <=> Propanoyl-CoA. (S)-Methylmalonate semialdehyde + CoA + NAD+ <=> Propanoyl-CoA + CO2 + NADH + H+ (R00935, EC 1.2.1.27). Catalysed by malonate-semialdehyde dehydrogenase (acetylating) / methylmalonate-semialdehyde dehydrogenase: 100865078.
* (S)-Methylmalonate semialdehyde <=> Methylmalonate. (S)-Methylmalonate semialdehyde + NAD+ + H2O <=> Methylmalonate + NADH + H+ (R03869, EC 1.2.1.3). Catalysed by aldehyde dehydrogenase (NAD+): 100864187, Aldh; aldehyde dehydrogenase family 7 member A1: Aldh7A1.
* (S)-Methylmalonate semialdehyde <=> L-3-Aminoisobutanoate. L-3-Aminoisobutanoate + 2-Oxoglutarate <=> (S)-Methylmalonate semialdehyde + L-Glutamate (R04188, EC 2.6.1.22). Catalysed by 4-aminobutyrate aminotransferase / (S)-3-amino-2-methylpropionate transaminase: 100862928, Gabat.
* 2-Methylpropanoyl-CoA <=> [Dihydrolipoyllysine-residue (2-methylpropanoyl)transferase] S-(2-methylpropanoyl)dihydrolipoyllysine. 2-Methylpropanoyl-CoA + Enzyme N6-(dihydrolipoyl)lysine <=> CoA + [Dihydrolipoyllysine-residue (2-methylpropanoyl)transferase] S-(2-methylpropanoyl)dihydrolipoyllysine (R02662, EC 2.3.1.168). Catalysed by 2-oxoisovalerate dehydrogenase E2 component (dihydrolipoyl transacylase): Dbct.
* (9Z,12Z,15Z)-Octadecatrienoic acid <=> Phosphatidylcholine. Phosphatidylcholine + H2O <=> 1-Acyl-sn-glycero-3-phosphocholine + (9Z,12Z,15Z)-Octadecatrienoic acid (R07859, EC 3.1.1.4). Catalysed by secretory phospholipase A2: GXIVsPLA2 (100863180), LOC100867829 (100867829), LOC100872661 (100872661), LOC100872760 (100872760), LOC105735248 (105735248), Pla2 (105736013); calcium-independent phospholipase A2: iPLA2-VIA (100865674).
* Phosphatidylcholine <=> Phosphatidate. Phosphatidylcholine + H2O <=> Phosphatidate + Choline (R01310, EC 3.1.4.4). Catalysed by phospholipase D1/2: Pld (100868605); phospholipase D3/4: LOC100864807 (100864807).
* Phosphatidylcholine <=> Phosphatidylserine. Phosphatidylcholine + L-Serine <=> Phosphatidylserine + Choline (R07377). Catalysed by phosphatidylserine synthase 1: l(3)77CDf (100869079).
* Phenylpyruvate <=> 2-Hydroxyphenylacetate. Phenylpyruvate + Oxygen <=> 2-Hydroxyphenylacetate + CO2 (R01372, EC 1.13.11.27). Catalysed by 4-hydroxyphenylpyruvate dioxygenase: Hpd.
* Phenylacetic acid <=> Phenylacetaldehyde. Phenylacetaldehyde + NAD+ + H2O <=> Phenylacetic acid + NADH + H+ (R02536, EC 1.2.1.5). Catalysed by aldehyde dehydrogenase (NAD(P)+): Aldh-III.
* Phenylacetic acid <=> Phenylacetaldehyde. Phenylacetaldehyde + NADP+ + H2O <=> Phenylacetic acid + NADPH + H+ (R02537, EC 1.2.1.5). Catalysed by aldehyde dehydrogenase (NAD(P)+): Aldh-III.
* L-Phenylalanine <=> Phenethylamine. L-Phenylalanine <=> Phenethylamine + CO2 (R00699, EC 4.1.1.28). Catalysed by aromatic-L-amino-acid/L-tryptophan decarboxylase: 100868361, Ddc.
* L-Phenylalanine <=> L-Tyrosine. Tetrahydrobiopterin + L-Phenylalanine + Oxygen <=> Dihydrobiopterin + L-Tyrosine + H2O (R01795, EC 1.14.16.1). Catalysed by phenylalanine-4-hydroxylase: Hn (100869210).
* L-Tyrosine + 3,4-Dihydroxy-L-phenylalanine <=> Dopaquinone. 3,4-Dihydroxy-L-phenylalanine + L-Tyrosine + Oxygen <=> Dopaquinone + 3,4-Dihydroxy-L-phenylalanine + H2O (R02078, EC 1.14.18.1). Catalysed by tyrosinase: PPO.
* 4-Hydroxyphenylacetaldehyde <=> 4-Hydroxyphenylacetate. 4-Hydroxyphenylacetaldehyde + NAD+ + H2O <=> 4-Hydroxyphenylacetate + NADH + H+ (R02695, EC 1.2.1.5). Catalysed by aldehyde dehydrogenase (NAD(P)+): Aldh-III.
* 4-Hydroxyphenylacetaldehyde <=> 4-Hydroxyphenylacetate. 4-Hydroxyphenylacetaldehyde + NADP+ + H2O <=> 4-Hydroxyphenylacetate + NADPH + H+ (R02697, EC 1.2.1.5). Catalysed by aldehyde dehydrogenase (NAD(P)+): Aldh-III.
* Mandelonitrile <=> Prunasin. Prunasin + H2O <=> Mandelonitrile + D-Glucose (R02558, EC 3.2.1.21). Catalysed by beta-glucosidase: 105735841.
* Prunasin <=> Amygdalin. Prunasin + D-Glucose <=> Amygdalin + H2O (R02985, EC 3.2.1.21). Catalysed by beta-glucosidase: 105735841.
* Caffeate <=> Caffeoyl-CoA. ATP + Caffeate + CoA <=> AMP + Diphosphate + Caffeoyl-CoA (R01943, EC 6.2.1.12). Catalysed by 4-coumarate--CoA ligase: 100863348, 100865677.
* Quercetin <=> Isoquercitrin. Isoquercitrin + H2O <=> Quercetin + beta-D-Glucose (R13065, EC 3.2.1.21). Catalysed by beta-glucosidase: 105735841.
* Ferulate <=> Feruloyl-CoA. ATP + Ferulate + CoA <=> AMP + Diphosphate + Feruloyl-CoA (R02194, EC 6.2.1.12). Catalysed by 4-coumarate--CoA ligase: 100863348, 100865677.
* Sinapate <=> Sinapoyl-CoA. ATP + Sinapate + CoA <=> AMP + Diphosphate + Sinapoyl-CoA (R02221, EC 6.2.1.12). Catalysed by 4-coumarate--CoA ligase: 100863348, 100865677.
* 5-Hydroxyferulic acid <=> 5-Hydroxyferuloyl-CoA. 5-Hydroxyferulic acid + CoA + ATP <=> 5-Hydroxyferuloyl-CoA + AMP + Diphosphate (R06583, EC 6.2.1.12). Catalysed by 4-coumarate--CoA ligase: 100863348, 100865677.
* 4-Coumaryl alcohol <=> p-Hydroxyphenyl lignin (R04007, EC 1.11.1.7). Catalysed by peroxidase: Tpx-4 (100869127); peroxiredoxin 6: Prx6a (100868463).
* Coniferyl alcohol <=> Guaiacyl lignin (R02596, EC 1.11.1.7). Catalysed by peroxidase: Tpx-4; peroxiredoxin 6: Prx6a.
* Sinapyl alcohol <=> Syringyl lignin (R03919, EC 1.11.1.7). Catalysed by peroxidase: Tpx-4; peroxiredoxin 6: Prx6a.
* 2,3-Bisphospho-D-glycerate <=> 2-Phospho-D-glycerate. 2,3-Bisphospho-D-glycerate + H2O <=> 2-Phospho-D-glycerate + Orthophosphate (R09532, EC 3.1.3.80). Catalysed by multiple inositol-polyphosphate phosphatase / 2,3-bisphosphoglycerate 3-phosphatase: LOC100863336 (100863336), LOC100868292 (100868292), LOC100869267 (100869267), LOC105736582 (105736582), LOC116413873 (116413873).
* D-Ribulose 5-phosphate <=> D-Ribulose. ATP + D-Ribulose <=> ADP + D-Ribulose 5-phosphate (R01526, EC 2.7.1.47). Catalysed by D-ribulokinase: 100865629.
* GMP <=> GDP. GDP + H2O <=> GMP + Orthophosphate (R00328, EC 3.6.1.6). Catalysed by ectonucleoside triphosphate diphosphohydrolase 5/6: 100871824; soluble calcium-activated nucleotidase 1: 100870717.
* GDP <=> GTP. GTP + Pyruvate <=> GDP + Phosphoenolpyruvate (R00430, EC 2.7.1.40). Catalysed by pyruvate kinase: LOC100868841, LOC100869596.
* GTP <=> 3',5'-Cyclic GMP. GTP <=> 3',5'-Cyclic GMP + Diphosphate (R00434, EC 4.6.1.1, 4.6.1.2). Catalysed by guanylate cyclase, other: 100863237, Gyc88E (100864287), 100872200; adenylate cyclase 2: Adcy2 (100866955); adenylate cyclase 3: Ac3 (100866254); adenylate cyclase 8: Adcy8 (100872128); adenylate cyclase 9: Ac13E (100872672); adenylate cyclase 10: 100863277; guanylate cyclase soluble subunit alpha: Gycalpha99B (100872295); guanylate cyclase soluble subunit beta: Gycbeta100B (100872414); guanylate cyclase 2F: 100865263; atrial natriuretic peptide receptor 1: 100866772, 100868794.
* 3',5'-Cyclic GMP <=> GMP. 3',5'-Cyclic GMP + H2O <=> GMP (R01234, EC 3.1.4.17, 3.1.4.35). Catalysed by dual 3',5'-cyclic-AMP and -GMP phosphodiesterase 11: 100863053; calcium/calmodulin-dependent 3',5'-cyclic nucleotide phosphodiesterase: LOC100869740 (100869740); retinal rod rhodopsin-sensitive cGMP 3',5'-cyclic phosphodiesterase subunit delta: PrBP (100872182); high affinity cGMP-specific 3',5'-cyclic phosphodiesterase 9: Pde9 (100870676); cGMP-specific 3',5'-cyclic phosphodiesterase, invertebrate: Pde6 (100870624); cGMP-dependent 3',5'-cyclic phosphodiesterase: 100866450.
* Xanthosine 5'-phosphate <=> Xanthosine. Xanthosine 5'-phosphate + H2O <=> Xanthosine + Orthophosphate (R02719, EC 3.1.3.5). Catalysed by 5'-nucleotidase: Nt5b; 5'-nucleotidase: 100864605.
* Xanthosine <=> Xanthine. Xanthosine + Orthophosphate <=> Xanthine + alpha-D-Ribose 1-phosphate (R02297, EC 2.4.2.1). Catalysed by purine-nucleoside phosphorylase: 100872507.
* 1,7-Dimethylxanthine <=> 1,7-Dimethyluric acid. 1,7-Dimethylxanthine + Oxygen + H2O <=> 1,7-Dimethyluric acid + Hydrogen peroxide (R07977, EC 1.17.3.2). Catalysed by xanthine dehydrogenase/oxidase: LOC100863568, ry.
* dGTP <=> dGMP. dGTP + H2O <=> dGMP + Diphosphate (R01855, EC 3.6.1.-). Catalysed by XTP/dITP diphosphohydrolase: 100867269.
* Deoxyguanosine <=> dGMP. ATP + Deoxyguanosine <=> ADP + dGMP (R01967, EC 2.7.1.145). Catalysed by deoxynucleoside kinase: dnk (100871899).
* Deoxyguanosine <=> dGMP. dGMP + H2O <=> Deoxyguanosine + Orthophosphate (R01968, EC 3.1.3.5, 3.1.3.89). Catalysed by 5'-nucleotidase: Nt5b; 5'-deoxynucleotidase: 100867188; 5'-nucleotidase: 100864605.
* Deoxyguanosine <=> Guanine. Deoxyguanosine + Orthophosphate <=> Guanine + 2-Deoxy-D-ribose 1-phosphate (R01969, EC 2.4.2.1). Catalysed by purine-nucleoside phosphorylase: 100872507.
* Dihydrofolate <=> Folate. Dihydrofolate + NAD+ <=> Folate + NADH + H+ (R02235, EC 1.5.1.3). Catalysed by dihydrofolate reductase: Dhfr.
* Folate <=> Tetrahydrofolate. Tetrahydrofolate + 2 NAD+ <=> Folate + 2 NADH + 2 H+ (R00937, EC 1.5.1.3). Catalysed by dihydrofolate reductase: Dhfr.
* Tetrahydrofolate <=> 10-Formyltetrahydrofolate. 10-Formyltetrahydrofolate + NADP+ + H2O <=> Tetrahydrofolate + CO2 + NADPH + H+ (R00941, EC 1.5.1.6). Catalysed by formyltetrahydrofolate dehydrogenase: 100866186.
* 5,10-Methylenetetrahydrofolate <=> 5-Methyltetrahydrofolate. 5-Methyltetrahydrofolate + NADP+ <=> 5,10-Methylenetetrahydrofolate + NADPH + H+ (R01224, EC 1.5.1.53). Catalysed by methylenetetrahydrofolate reductase (NADPH): 100869841.
* Folinic acid <=> 5,10-Methenyltetrahydrofolate. ATP + Folinic acid + H+ <=> ADP + Orthophosphate + 5,10-Methenyltetrahydrofolate (R02301, EC 6.3.3.2). Catalysed by 5-formyltetrahydrofolate cyclo-ligase: Mthfs (105734992).
* Tetrahydrofolate <=> 10-Formyltetrahydrofolate. L-Methionyl-tRNA + 10-Formyltetrahydrofolate <=> Tetrahydrofolate + N-Formylmethionyl-tRNA (R03940, EC 2.1.2.9). Catalysed by methionyl-tRNA formyltransferase: 100865718.
* Tetrahydrofolate <=> 5,10-Methenyltetrahydrofolate. 5'-Phosphoribosylglycinamide + 5,10-Methenyltetrahydrofolate + H2O <=> 5'-Phosphoribosyl-N-formylglycinamide + Tetrahydrofolate (R04326, EC 2.1.2.2). Catalysed by phosphoribosylamine--glycine ligase / phosphoribosylglycinamide formyltransferase / phosphoribosylformylglycinamidine cyclo-ligase: Gart.
* Folate <=> Tetrahydrofolate. Tetrahydrofolate + 2 NADP+ <=> Folate + 2 NADPH + 2 H+ (R00940, EC 1.5.1.3). Catalysed by dihydrofolate reductase: Dhfr.
* Dihydrofolate <=> Folate. Dihydrofolate + NADP+ <=> Folate + NADPH + H+ (R02236, EC 1.5.1.3). Catalysed by dihydrofolate reductase: Dhfr.
* Methanethiol <=> Hydrogen sulfide. Methanethiol + Oxygen + H2O <=> Hydrogen sulfide + Formaldehyde + Hydrogen peroxide (R01851, EC 1.8.3.4). Catalysed by methanethiol oxidase: 100868105.
* AMP <=> Adenosine. ATP + Adenosine <=> ADP + AMP (R00185, EC 2.7.1.20). Catalysed by adenosine kinase: LOC100866457 (100866457), Adk2 (100871150).
* Adenosine <=> Adenine. Adenosine + Orthophosphate <=> Adenine + alpha-D-Ribose 1-phosphate (R01561, EC 2.4.2.1). Catalysed by purine-nucleoside phosphorylase: 100872507.
* AMP <=> Adenine. AMP + Diphosphate <=> Adenine + 5-Phospho-alpha-D-ribose 1-diphosphate (R00190, EC 2.4.2.7). Catalysed by adenine phosphoribosyltransferase: Aprt (100868802).
* P1,P4-Bis(5'-adenosyl)tetraphosphate <=> ATP. P1,P4-Bis(5'-adenosyl)tetraphosphate + H2O <=> ATP + AMP (R00184, EC 3.6.1.17). Catalysed by bis(5'-nucleosidyl)-tetraphosphatase: Apf (100869962).
* ATP <=> 3',5'-Cyclic AMP. ATP <=> 3',5'-Cyclic AMP + Diphosphate (R00089, EC 4.6.1.1). Catalysed by adenylate cyclase 2: Adcy2; adenylate cyclase 3: Ac3; adenylate cyclase 8: Adcy8; adenylate cyclase 9: Ac13E; adenylate cyclase 10: 100863277.
* 3',5'-Cyclic AMP <=> AMP. 3',5'-Cyclic AMP + H2O <=> AMP (R00191, EC 3.1.4.17, 3.1.4.53). Catalysed by cAMP-specific phosphodiesterase 4: dnc (100864950); dual 3',5'-cyclic-AMP and -GMP phosphodiesterase 11: 100863053; calcium/calmodulin-dependent 3',5'-cyclic nucleotide phosphodiesterase: LOC100869740; cGMP-dependent 3',5'-cyclic phosphodiesterase: 100866450; high affinity cAMP-specific and IBMX-insensitive 3',5'-cyclic phosphodiesterase 8: Pde8 (100863251).
* dATP <=> dADP. dATP + Pyruvate <=> dADP + Phosphoenolpyruvate (R01138, EC 2.7.1.40). Catalysed by pyruvate kinase: LOC100868841, LOC100869596.
* dADP <=> dAMP. ATP + dAMP <=> ADP + dADP (R01547, EC 2.7.4.3). Catalysed by adenylate kinase: 100864535, Ak2, Ak1, 105735186; adenylate kinase: Ak6.
* dAMP <=> Deoxyadenosine. dAMP + H2O <=> Deoxyadenosine + Orthophosphate (R02088, EC 3.1.3.5, 3.1.3.89). Catalysed by 5'-nucleotidase: Nt5b; 5'-deoxynucleotidase: 100867188; 5'-nucleotidase: 100864605.
* Deoxyadenosine <=> Deoxyinosine. Deoxyadenosine + H2O <=> Deoxyinosine + Ammonia (R02556, EC 3.5.4.4). Catalysed by adenosine deaminase CECR1: 105735729.
* Deoxyadenosine <=> Adenine. Deoxyadenosine + Orthophosphate <=> Adenine + 2-Deoxy-D-ribose 1-phosphate (R02557, EC 2.4.2.1). Catalysed by purine-nucleoside phosphorylase: 100872507.
* dAMP <=> Deoxyadenosine. ATP + Deoxyadenosine <=> ADP + dAMP (R02089, EC 2.7.1.145). Catalysed by deoxynucleoside kinase: dnk.
* Sulfite <=> Sulfate. Sulfite + Oxygen + H2O <=> Sulfate + Hydrogen peroxide (R00533, EC 1.8.3.1). Catalysed by sulfite oxidase: shop (100864133).
* Hydrogen sulfide <=> S-Sulfanylglutathione. Hydrogen sulfide + Glutathione + Quinone <=> S-Sulfanylglutathione + Hydroquinone (R11929, EC 1.8.5.8). Catalysed by eukaryotic sulfide quinone oxidoreductase: Sqor (100872196).
* S-Sulfanylglutathione <=> Sulfite. S-Sulfanylglutathione + Oxygen + H2O <=> Glutathione + Sulfite (R08678, EC 1.13.11.18). Catalysed by sulfur dioxygenase: sprt (100869658), 100871762.
* Cob(I)yrinate a,c diamide <=> Adenosyl cobyrinate a,c diamide. Cob(I)yrinate a,c diamide + ATP <=> Adenosyl cobyrinate a,c diamide + Triphosphate (R05220, EC 2.5.1.17). Catalysed by cob(I)alamin adenosyltransferase: 100870744.
* 1-(5'-Phosphoribosyl)-5-amino-4-imidazolecarboxamide <=> 5-Amino-4-imidazolecarboxyamide. 1-(5'-Phosphoribosyl)-5-amino-4-imidazolecarboxamide + Diphosphate <=> 5-Amino-4-imidazolecarboxyamide + 5-Phospho-alpha-D-ribose 1-diphosphate (R04378, EC 2.4.2.7). Catalysed by adenine phosphoribosyltransferase: Aprt.
* Hypoxanthine <=> Deoxyinosine. Deoxyinosine + Orthophosphate <=> Hypoxanthine + 2-Deoxy-D-ribose 1-phosphate (R02748, EC 2.4.2.1). Catalysed by purine-nucleoside phosphorylase: 100872507.
